One subsystem of Escherichia_coli_str__K-12_substr__MG1655_SEED_model (Waschina/gapseqEval), a genome-scale metabolic model of Escherichia coli: 14 reactions and 18 genes.
The model file names no subsystems; reactions are grouped by the subsystem or pathway that their identifiers have in BiGG, VMH, KEGG or MetaCyc, so a group may be only a fragment of its pathway.

1. 2-phenylacetamide amidohydrolase, EC 3.5.1.4
   H2O + H+ + 2-Phenylacetamide ⇌ NH3 + PACT  (cytosol_0)
   Genes: fig|511145.696.peg.3702 or fig|511145.696.peg.3264

2. Phenylacetaldehyde:NAD+ oxidoreductase, EC 1.2.1.39, 1.2.1.5
   H2O + NAD + alpha-Tolualdehyde ⇌ NADH + H+ + PACT  (cytosol_0)
   Genes: fig|511145.696.peg.2466

3. acetaldehyde:NAD+ oxidoreductase (CoA-acetylating), EC 1.2.1.10
   NAD + CoA + Acetaldehyde ⇌ NADH + Acetyl-CoA + H+  (cytosol_0)
   Genes: fig|511145.696.peg.2627 or fig|511145.696.peg.1316

4. trans-Cinnamate,NADH:oxygen oxidoreductase (2,3-hydroxylating), EC 1.14.12.19
   NADH + O2 + H+ + (E)-Cinnamate → NAD + cis-3-(3-Carboxyethenyl)-3,5-cyclohexadiene-1,2-diol  (cytosol_0)
   Genes: fig|511145.696.peg.1226 or fig|511145.696.peg.1225

5. 2E 3 cis 5 6 dihydroxycyclohexa 1 3 dien 1 ylprop 2 enoate NAD plus oxidoreductase, EC 1.3.1.87
   NAD + cis-3-(3-Carboxyethenyl)-3,5-cyclohexadiene-1,2-diol ⇌ NADH + H+ + 2,3-dihydroxicinnamic acid  (cytosol_0)
   Genes: fig|511145.696.peg.1223

6. 2,3-dihydroxycinnamate 1,2-dioxygenase, EC 1.13.11.16
   O2 + 2,3-dihydroxicinnamic acid → H+ + 2-Hydroxy-6-ketononatrienedioate  (cytosol_0)
   Genes: fig|511145.696.peg.3560

7. 3-phenylpropanoate,NADH:oxygen oxidoreductase (2,3-hydroxylating), EC 1.14.12.19
   NADH + O2 + H+ + Phenylpropanoate → NAD + cis-3-(3-carboxyethyl)-3,5-cyclohexadiene-1,2-diol  (cytosol_0)
   Genes: fig|511145.696.peg.1226 or fig|511145.696.peg.1225 or (fig|511145.696.peg.1224 and fig|511145.696.peg.1222)

8. 3 cis 5 6 dihydroxycyclohexa 1 3 dien 1 ylpropanoate NAD plus oxidoreductase, EC 1.3.1.87
   NAD + cis-3-(3-carboxyethyl)-3,5-cyclohexadiene-1,2-diol ⇌ NADH + H+ + 2,3-Dihydroxyphenylpropanoate  (cytosol_0)
   Genes: fig|511145.696.peg.1223

9. 2,3-dihydroxypheylpropionate 1,2-dioxygenase, EC 1.13.11.16
   O2 + 2,3-Dihydroxyphenylpropanoate → H+ + 2-Hydroxy-6-oxonona-2,4-diene-1,9-dioate  (cytosol_0)
   Genes: fig|511145.696.peg.3560

10. L phenylalanine carboxy lyase phenylethylamine forming, EC 4.1.1.28, 4.1.1.53
   L-Phenylalanine + H+ → CO2 + Phenethylamine  (cytosol_0)
   Genes: fig|511145.696.peg.4410

11. (S)-3-hydroxyacyl-CoA:NAD+ oxidoreductase, EC 1.1.1.157, 1.1.1.35
   NAD + 4 H+ + (3S)-3-Hydroxyadipyl-CoA ⇌ NADH + 3-Oxoadipyl-CoA  (cytosol_0)
   Genes: ((fig|511145.696.peg.4525 or fig|511145.696.peg.1432) and unknown gene) or (fig|511145.696.peg.1432 or fig|511145.696.peg.4525)

12. 4 hydroxy 2 oxopentanoate pyruvate lyase acetaldehyde forming, EC 4.1.3.39
   Pyruvate + Acetaldehyde ⇌ 4-Hydroxy-2-oxovalerate  (cytosol_0)
   Genes: fig|511145.696.peg.3556 or fig|511145.696.peg.3556

13. 2-oxopent-4-enoate hydratase, EC 4.2.1.80
   H2O + Oxopent-4-enoate → 4-Hydroxy-2-oxovalerate  (cytosol_0)
   Genes: fig|511145.696.peg.3558

14. L-Phenylalanine:2-oxoglutarate aminotransferase, EC 2.6.1.1, 2.6.1.5, 2.6.1.57
   2-Oxoglutarate + L-Phenylalanine ⇌ L-Glutamate + Phenylpyruvate  (cytosol_0)
   Genes: fig|511145.696.peg.4310 or (fig|511145.696.peg.1778 and unknown gene)

Subsystem: Phenylalanine metabolism